Valine, leucine and isoleucine biosynthesis in Eggerthella lenta
Subsystem of 84112.3 (emmamglass/Bacterial_Pathogens_GENRE_Database), a genome-scale metabolic model of Eggerthella lenta. It holds 17 reactions and 12 genes.
The model file names no subsystems; reactions are grouped by the subsystem or pathway that their identifiers have in BiGG, VMH, KEGG or MetaCyc, so a group may be only a fragment of its pathway.
The model names genes by KEGG entries, such as ele:Elen_0583. These are probably homologs, not this organism's own genes.

1. (R)-2-Methylmalate Hydro-Lyase (rxn32196_c), EC 4.2.1.35
   D-Citramalate <=> H2O + Citraconate  (cytosol)
   Genes: ele:Elen_0583 or ele:Elen_0584

2. 2-methylmaleate hydratase (rxn33387_c)
   Citraconate + H2O <=> D-erythro-3-Methylmalate  (cytosol)
   Genes: ele:Elen_0583 or ele:Elen_0584

3. (2R,3S)-3-methylmalate:NAD+ oxidoreductase (rxn32091_c), EC 1.1.1.85
   NAD + D-erythro-3-Methylmalate => NADH + CO2 + 2-Oxobutyrate  (cytosol)
   Genes: ele:Elen_0585

4. Acetolactate Synthase (rxn27667_c), EC 2.2.1.6
   Pyruvate + H+ + 2-Oxobutyrate <=> CO2 + 2-Aceto-2-hydroxybutanoate  (cytosol)
   Genes: ele:Elen_1877 or ele:Elen_1876

5. (S)-2-Aceto-2-hydroxybutanoate:NADP+ oxidoreductase (isomerizing) (rxn32798_c), EC 1.1.1.86, 5.4.99.3
   2-Aceto-2-hydroxybutanoate <=> (R)-3-Hydroxy-3-methyl-2-oxopentanoate  (cytosol)
   Genes: ele:Elen_1875

6. (R)-2,3-Dihydroxy-3-methylpentanoate:NADP+ oxidoreductase (rxn31982_c), EC 1.1.1.86
   NADP + 2,3-Dihydroxy-3-methylvalerate <=> NADPH + H+ + (R)-3-Hydroxy-3-methyl-2-oxopentanoate  (cytosol)
   Genes: ele:Elen_1875

7. Isopropylmalate Isomerase (rxn33015_c), EC 4.2.1.33
   3-Isopropylmalate <=> H2O + 2-Isopropylmaleate  (cytosol)
   Genes: ele:Elen_0583 or ele:Elen_0584

8. Isopropylmalate Isomerase (rxn27543_c), EC 4.2.1.33
   2-Isopropylmalate <=> 2-Isopropylmaleate + H2O  (cytosol)
   Genes: ele:Elen_0583 or ele:Elen_0584

9. (2R,3S)-3-isopropylmalate:NAD+ oxidoreductase (rxn37956_c), EC 1.1.1.85
   NAD + 3-Isopropylmalate <=> 2-isopropyl-3-oxosuccinate + NADH + H+  (cytosol)
   Genes: ele:Elen_0585

10. (S)-2-acetolactate pyruvate-lyase (carboxylating) (rxn30334_c), EC 2.2.1.6, 4.1.3.18
   2 Pyruvate + H+ => CO2 + (2S)-2-hydroxy-2-methyl-3-oxobutanoate  (cytosol)
   Genes: ele:Elen_1877 or ele:Elen_1876

11. (R)-2,3-Dihydroxy-3-methylbutanoate:NADP+ oxidoreductase (isomerizing) (rxn35351_c), EC 1.1.1.86
   NADPH + H+ + (2S)-2-hydroxy-2-methyl-3-oxobutanoate <=> NADP + (2R)-2,3-dihydroxy-3-methylbutanoate  (cytosol)
   Genes: ele:Elen_1875

12. (R)-2,3-Dihydroxy-3-methylbutanoate hydro-lyase (rxn35527_c), EC 4.2.1.9
   (2R)-2,3-dihydroxy-3-methylbutanoate => H2O + 3-Methyl-2-oxobutanoate  (cytosol)
   Genes: ele:Elen_1878

13. 2-Isopropylmalate Synthase (rxn30151_c), EC 2.3.3.13, 4.1.3.12
   3-Methyl-2-oxobutanoate + H2O + Acetyl-CoA => CoA + H+ + 2-Isopropylmalate  (cytosol)
   Genes: rim:ROI_02210 or ele:Elen_1866 or ele:Elen_0380 or bhu:bhn_I2110

14. Valine--Pyruvate Aminotransferase (rxn29946_c), EC 2.6.1.66
   Pyruvate + L-Valine <=> L-Alanine + 3-Methyl-2-oxobutanoate  (cytosol)
   Genes: ele:Elen_1468

15. (S)-2-Acetolactate methylmutase (rxn32500_c), EC 1.1.1.86, 5.4.99.3
   (2S)-2-hydroxy-2-methyl-3-oxobutanoate <=> 2-Oxo-3-hydroxyisovalerate  (cytosol)
   Genes: ele:Elen_1875

16. (R)-2,3-Dihydroxy-3-methylbutanoate:NADP+ oxidoreductase (rxn31783_c), EC 1.1.1.86
   NADP + 2,3-Dihydroxy-isovalerate <=> NADPH + H+ + 2-Oxo-3-hydroxyisovalerate  (cytosol)
   Genes: ele:Elen_1875

17. Dihydroxy-Acid Dehydratase (rxn27818_c), EC 4.2.1.9
   2,3-Dihydroxy-3-methylvalerate => H2O + 3MOP  (cytosol)
   Genes: ele:Elen_1878

Genes: ele:Elen_0583, ele:Elen_0584, ele:Elen_0585, ele:Elen_1877, ele:Elen_1876, rim:ROI_02210, ele:Elen_1866, ele:Elen_0380, bhu:bhn_I2110, ele:Elen_1878, ele:Elen_1875, ele:Elen_1468